# Cardiolipin Biosynthesis CL(16:0/18:0/20:5(5Z,8Z,11Z,14Z,17Z)/18:0) (SMP0206015)

Organism: Homo sapiens
Category: Metabolic

## Summary
Cardiolipin (CL) is an important component of the inner mitochondrial membrane where it constitutes about 20% of the total lipid composition. It is essential for the optimal function of numerous enzymes that are involved in mitochondrial energy metabolism (Wikipedia). Cardiolipin biosynthesis occurs mainly in the mitochondria, but there also exists an alternative synthesis route for CDP-diacylglycerol that takes place in the endoplasmic reticulum. This second route may supplement this pathway. All membrane-localized enzymes are coloured dark green in the image. First, dihydroxyacetone phosphate (or glycerone phosphate) from glycolysis is used by the cytosolic enzyme glycerol-3-phosphate dehydrogenase [NAD(+)] to synthesize sn-glycerol 3-phosphate. Second, the mitochondrial outer membrane enzyme glycerol-3-phosphate acyltransferase esterifies an acyl-group to the sn-1 position of sn-glycerol 3-phosphate to form 1-acyl-sn-glycerol 3-phosphate (lysophosphatidic acid or LPA). Third, the enzyme 1-acyl-sn-glycerol-3-phosphate acyltransferase converts LPA into phosphatidic acid (PA or 1,2-diacyl-sn-glycerol 3-phosphate) by esterifying an acyl-group to the sn-2 position of the glycerol backbone. PA is then transferred to the inner mitochondrial membrane to continue cardiolipin synthesis. Fourth, magnesium-dependent phosphatidate cytidylyltransferase catalyzes the conversion of PA into CDP-diacylglycerol. Fifth, CDP-diacylglycerol--glycerol-3-phosphate 3-phosphatidyltransferase synthesizes phosphatidylglycerophosphate (PGP). Sixth, phosphatidylglycerophosphatase and protein-tyrosine phosphatase dephosphorylates PGP to form phosphatidylglycerol (PG). Last, cardiolipin synthase catalyzes the synthesis of cardiolipin by transferring a phosphatidyl group from a second CDP-diacylglycerol to PG. It requires a divalent metal cation cofactor.

## Reactions among these elements
1. Dihydroxyacetone phosphate + NADH => Glycerol 3-phosphate + NAD; catalyst: Glycerol-3-phosphate dehydrogenase [NAD(+)], cytoplasmic (GPD1)
2. LysoPA(16:0/0:0) + Stearoyl-CoA => PA(16:0/18:0) + Coenzyme A; catalyst: 1-Acyl-sn-glycerol-3-phosphate acyltransferase epsilon (AGPAT5)
3. Cytidine triphosphate + PA(16:0/18:0) => Pyrophosphate + CDP-DG(16:0/18:0); catalyst: Phosphatidate cytidylyltransferase 2 (CDS2)
4. CDP-DG(16:0/18:0) + Glycerol 3-phosphate => PGP(16:0/18:0) + Cytidine monophosphate; catalyst: CDP-diacylglycerol--glycerol-3-phosphate 3-phosphatidyltransferase, mitochondrial (PGS1)

## Proteins
Glycerol-3-phosphate dehydrogenase [NAD(+)], cytoplasmic (GPD1, P21695); 1-Acyl-sn-glycerol-3-phosphate acyltransferase epsilon (AGPAT5, Q9NUQ2); Phosphatidate cytidylyltransferase 2 (CDS2, O95674); CDP-diacylglycerol--glycerol-3-phosphate 3-phosphatidyltransferase, mitochondrial (PGS1, Q32NB8); Phosphatidylglycerophosphatase and protein-tyrosine phosphatase 1 (PTPMT1, Q8WUK0); Cardiolipin synthase (CRLS1, Q9UJA2); Glycerol-3-phosphate acyltransferase

## Genes in the diagram
GPAM

## Metabolites
CDP-DG(16:0/18:0); Coenzyme A; Cytidine monophosphate; Cytidine triphosphate; Dihydroxyacetone phosphate; Glycerol 3-phosphate; Hydrogen Ion; LysoPA(16:0/0:0); NAD; NADH; PA(16:0/18:0); PG(16:0/16:0); PGP(16:0/18:0); Phosphate; Pyrophosphate; Stearoyl-CoA; Water

## References
PMID 16678169, PMID 21173190, PMID 22409430, PMID 18238778, PMID 16460752, PMID 24549054, PMID 7772607, PMID 14702039, PMID 17974005